Metabolic pathways - Sphingobacterium spiritivorum (part 3 of 6)
KEGG pathway sspi01100
Organism: Sphingobacterium spiritivorum (Prokaryotes > Bacteria > Bacteroidota > Sphingobacterium)
The steps and any description are KEGG's general ones. This genome's genes are matched to them by orthology.

[Cysteine biosynthesis, serine => cysteine (module M00021, complete in this genome)]
1) L-Serine <=> O-Acetyl-L-serine. L-Serine + Acetyl-CoA <=> O-Acetyl-L-serine + CoA (R00586, EC 2.3.1.30). Catalysed by serine O-acetyltransferase: I6J01_04800.
2) O-Acetyl-L-serine + Hydrogen sulfide <=> L-Cysteine. O-Acetyl-L-serine + Hydrogen sulfide <=> L-Cysteine + Acetate (R00897, EC 2.5.1.47). Catalysed by cysteine synthase: I6J01_11285.

[Cysteine biosynthesis, homocysteine + serine => cysteine (module M00338, complete in this genome)]
1) L-Serine + L-Homocysteine <=> L-Cystathionine. L-Serine + L-Homocysteine <=> L-Cystathionine + H2O (R01290, EC 4.2.1.22). Catalysed by cystathionine beta-synthase: I6J01_01565.
2) L-Cystathionine <=> L-Cysteine. L-Cystathionine + H2O <=> L-Cysteine + Ammonia + 2-Oxobutanoate (R01001, EC 4.4.1.1). Catalysed by cystathionine gamma-lyase: I6J01_15120.

[GDP-L-Fuc biosynthesis, GDP-Man => GDP-L-Fuc (module M01016, complete in this genome)]
1) GDP-mannose <=> GDP-4-dehydro-6-deoxy-D-mannose. GDP-mannose <=> GDP-4-dehydro-6-deoxy-D-mannose + H2O (R00888, EC 4.2.1.47). Catalysed by GDPmannose 4,6-dehydratase: gmd (I6J01_09200).
2) GDP-4-dehydro-6-deoxy-D-mannose <=> GDP-L-fucose. GDP-L-fucose + NADP+ <=> GDP-4-dehydro-6-deoxy-D-mannose + NADPH + H+ (R05692, EC 1.1.1.271). Catalysed by GDP-L-fucose synthase: I6J01_09195.

[beta-Oxidation (module M00087, partly present)]
1) Palmitoyl-CoA <=> trans-Hexadec-2-enoyl-CoA. Reaction R01279. No gene is listed for this step.
2) trans-Hexadec-2-enoyl-CoA <=> (S)-3-Hydroxyhexadecanoyl-CoA. (S)-3-Hydroxyhexadecanoyl-CoA <=> trans-Hexadec-2-enoyl-CoA + H2O (R04738, EC 4.2.1.17). Catalysed by 3-hydroxyacyl-CoA dehydrogenase / enoyl-CoA hydratase / 3-hydroxybutyryl-CoA epimerase: I6J01_17525.
3) (S)-3-Hydroxyhexadecanoyl-CoA <=> 3-Oxopalmitoyl-CoA. (S)-3-Hydroxyhexadecanoyl-CoA + NAD+ <=> 3-Oxopalmitoyl-CoA + NADH + H+ (R04737, EC 1.1.1.35). Catalysed by 3-hydroxyacyl-CoA dehydrogenase / enoyl-CoA hydratase / 3-hydroxybutyryl-CoA epimerase: I6J01_17525; 3-hydroxyacyl-CoA dehydrogenase: I6J01_06490.
4) 3-Oxopalmitoyl-CoA <=> Tetradecanoyl-CoA + Acetyl-CoA. Tetradecanoyl-CoA + Acetyl-CoA <=> CoA + 3-Oxopalmitoyl-CoA (R03991, EC 2.3.1.16). Catalysed by acetyl-CoA acyltransferase: I6J01_06485.
5) Tetradecanoyl-CoA <=> trans-Tetradec-2-enoyl-CoA. Reaction R03990. No gene is listed for this step.
6) trans-Tetradec-2-enoyl-CoA <=> (S)-3-Hydroxytetradecanoyl-CoA. (S)-3-Hydroxytetradecanoyl-CoA <=> trans-Tetradec-2-enoyl-CoA + H2O (R04740, EC 4.2.1.17). Catalysed by 3-hydroxyacyl-CoA dehydrogenase / enoyl-CoA hydratase / 3-hydroxybutyryl-CoA epimerase: I6J01_17525.
7) (S)-3-Hydroxytetradecanoyl-CoA <=> 3-Oxotetradecanoyl-CoA. (S)-3-Hydroxytetradecanoyl-CoA + NAD+ <=> 3-Oxotetradecanoyl-CoA + NADH (R04739, EC 1.1.1.35). Catalysed by 3-hydroxyacyl-CoA dehydrogenase / enoyl-CoA hydratase / 3-hydroxybutyryl-CoA epimerase: I6J01_17525; 3-hydroxyacyl-CoA dehydrogenase: I6J01_06490.
8) 3-Oxotetradecanoyl-CoA <=> Lauroyl-CoA + Acetyl-CoA. Lauroyl-CoA + Acetyl-CoA <=> CoA + 3-Oxotetradecanoyl-CoA (R03858, EC 2.3.1.16). Catalysed by acetyl-CoA acyltransferase: I6J01_06485.
9) Lauroyl-CoA <=> 2-trans-Dodecenoyl-CoA. Reaction R03857. No gene is listed for this step.
10) 2-trans-Dodecenoyl-CoA <=> (S)-3-Hydroxydodecanoyl-CoA. (S)-3-Hydroxydodecanoyl-CoA <=> 2-trans-Dodecenoyl-CoA + H2O (R04170, EC 4.2.1.17). Catalysed by 3-hydroxyacyl-CoA dehydrogenase / enoyl-CoA hydratase / 3-hydroxybutyryl-CoA epimerase: I6J01_17525.
11) (S)-3-Hydroxydodecanoyl-CoA <=> 3-Oxododecanoyl-CoA. (S)-3-Hydroxydodecanoyl-CoA + NAD+ <=> 3-Oxododecanoyl-CoA + NADH + H+ (R04741, EC 1.1.1.35). Catalysed by 3-hydroxyacyl-CoA dehydrogenase / enoyl-CoA hydratase / 3-hydroxybutyryl-CoA epimerase: I6J01_17525; 3-hydroxyacyl-CoA dehydrogenase: I6J01_06490.
12) 3-Oxododecanoyl-CoA <=> Decanoyl-CoA + Acetyl-CoA. Decanoyl-CoA + Acetyl-CoA <=> CoA + 3-Oxododecanoyl-CoA (R04742, EC 2.3.1.16). Catalysed by acetyl-CoA acyltransferase: I6J01_06485.
13) Decanoyl-CoA <=> trans-Dec-2-enoyl-CoA. Reaction R04754. No gene is listed for this step.
14) trans-Dec-2-enoyl-CoA <=> (S)-Hydroxydecanoyl-CoA. (S)-Hydroxydecanoyl-CoA <=> trans-Dec-2-enoyl-CoA + H2O (R04744, EC 4.2.1.17). Catalysed by 3-hydroxyacyl-CoA dehydrogenase / enoyl-CoA hydratase / 3-hydroxybutyryl-CoA epimerase: I6J01_17525.
15) (S)-Hydroxydecanoyl-CoA <=> 3-Oxodecanoyl-CoA. (S)-Hydroxydecanoyl-CoA + NAD+ <=> 3-Oxodecanoyl-CoA + NADH + H+ (R04743, EC 1.1.1.35). Catalysed by 3-hydroxyacyl-CoA dehydrogenase: I6J01_06490.
16) 3-Oxodecanoyl-CoA <=> Octanoyl-CoA + Acetyl-CoA. Octanoyl-CoA + Acetyl-CoA <=> CoA + 3-Oxodecanoyl-CoA (R03778, EC 2.3.1.16). Catalysed by acetyl-CoA acyltransferase: I6J01_06485.
17) Octanoyl-CoA <=> trans-Oct-2-enoyl-CoA. Reaction R03777. No gene is listed for this step.
18) trans-Oct-2-enoyl-CoA <=> (S)-3-Hydroxyoctanoyl-CoA. (S)-3-Hydroxyoctanoyl-CoA <=> trans-Oct-2-enoyl-CoA + H2O (R04746, EC 4.2.1.17). Catalysed by 3-hydroxyacyl-CoA dehydrogenase / enoyl-CoA hydratase / 3-hydroxybutyryl-CoA epimerase: I6J01_17525.
19) (S)-3-Hydroxyoctanoyl-CoA <=> 3-Oxooctanoyl-CoA. (S)-3-Hydroxyoctanoyl-CoA + NAD+ <=> 3-Oxooctanoyl-CoA + NADH + H+ (R04745, EC 1.1.1.35). Catalysed by 3-hydroxyacyl-CoA dehydrogenase / enoyl-CoA hydratase / 3-hydroxybutyryl-CoA epimerase: I6J01_17525; 3-hydroxyacyl-CoA dehydrogenase: I6J01_06490.
20) 3-Oxooctanoyl-CoA <=> Hexanoyl-CoA + Acetyl-CoA. Hexanoyl-CoA + Acetyl-CoA <=> CoA + 3-Oxooctanoyl-CoA (R04747, EC 2.3.1.16). Catalysed by acetyl-CoA acyltransferase: I6J01_06485.
21) Hexanoyl-CoA <=> trans-Hex-2-enoyl-CoA. Reaction R04751. No gene is listed for this step.
22) trans-Hex-2-enoyl-CoA <=> (S)-Hydroxyhexanoyl-CoA. (S)-Hydroxyhexanoyl-CoA <=> trans-Hex-2-enoyl-CoA + H2O (R04749, EC 4.2.1.17). Catalysed by 3-hydroxyacyl-CoA dehydrogenase / enoyl-CoA hydratase / 3-hydroxybutyryl-CoA epimerase: I6J01_17525.
23) (S)-Hydroxyhexanoyl-CoA <=> 3-Oxohexanoyl-CoA. (S)-Hydroxyhexanoyl-CoA + NAD+ <=> 3-Oxohexanoyl-CoA + NADH + H+ (R04748, EC 1.1.1.35). Catalysed by 3-hydroxyacyl-CoA dehydrogenase / enoyl-CoA hydratase / 3-hydroxybutyryl-CoA epimerase: I6J01_17525; 3-hydroxyacyl-CoA dehydrogenase: I6J01_06490.
24) 3-Oxohexanoyl-CoA <=> Butanoyl-CoA + Acetyl-CoA. Acetyl-CoA + Butanoyl-CoA <=> CoA + 3-Oxohexanoyl-CoA (R01177, EC 2.3.1.16, 2.3.1.9). Catalysed by acetyl-CoA C-acetyltransferase: I6J01_17535; acetyl-CoA acyltransferase: I6J01_06485.
25) Butanoyl-CoA <=> Crotonoyl-CoA. Reaction R01175. No gene is listed for this step.
26) Crotonoyl-CoA <=> (S)-3-Hydroxybutanoyl-CoA. (S)-3-Hydroxybutanoyl-CoA <=> Crotonoyl-CoA + H2O (R03026, EC 4.2.1.150, 4.2.1.17). Catalysed by short-chain-enoyl-CoA hydratase: I6J01_07305; 3-hydroxyacyl-CoA dehydrogenase / enoyl-CoA hydratase / 3-hydroxybutyryl-CoA epimerase: I6J01_17525.
27) (S)-3-Hydroxybutanoyl-CoA <=> Acetoacetyl-CoA. (S)-3-Hydroxybutanoyl-CoA + NAD+ <=> Acetoacetyl-CoA + NADH + H+ (R01975, EC 1.1.1.35). Catalysed by 3-hydroxyacyl-CoA dehydrogenase / enoyl-CoA hydratase / 3-hydroxybutyryl-CoA epimerase: I6J01_17525; 3-hydroxyacyl-CoA dehydrogenase: I6J01_06490.
28) Acetoacetyl-CoA <=> Acetyl-CoA. 2 Acetyl-CoA <=> CoA + Acetoacetyl-CoA (R00238, EC 2.3.1.16, 2.3.1.9). Catalysed by acetyl-CoA C-acetyltransferase: I6J01_17535; acetyl-CoA acyltransferase: I6J01_06485.

[KDO2-lipid A biosynthesis, Raetz pathway, LpxL-LpxM type (module M00060, partly present)]
1) UDP-N-acetyl-alpha-D-glucosamine <=> UDP-3-O-(3-hydroxytetradecanoyl)-N-acetylglucosamine. (3R)-3-Hydroxytetradecanoyl-[acyl-carrier protein] + UDP-N-acetyl-alpha-D-glucosamine <=> Acyl-carrier protein + UDP-3-O-(3-hydroxytetradecanoyl)-N-acetylglucosamine (R04567, EC 2.3.1.129). Catalysed by UDP-N-acetylglucosamine acyltransferase: lpxA (I6J01_10065).
2) UDP-3-O-(3-hydroxytetradecanoyl)-N-acetylglucosamine <=> UDP-3-O-(3-hydroxytetradecanoyl)-D-glucosamine. UDP-3-O-(3-hydroxytetradecanoyl)-N-acetylglucosamine + H2O <=> UDP-3-O-(3-hydroxytetradecanoyl)-D-glucosamine + Acetate (R04587, EC 3.5.1.108). Catalysed by UDP-3-O-[3-hydroxymyristoyl] N-acetylglucosamine deacetylase / 3-hydroxyacyl-[acyl-carrier-protein] dehydratase: I6J01_10060.
3) UDP-3-O-(3-hydroxytetradecanoyl)-D-glucosamine <=> UDP-2,3-bis(3-hydroxytetradecanoyl)glucosamine. UDP-3-O-(3-hydroxytetradecanoyl)-D-glucosamine + (3R)-3-Hydroxytetradecanoyl-[acyl-carrier protein] <=> UDP-2,3-bis(3-hydroxytetradecanoyl)glucosamine + Acyl-carrier protein (R04550, EC 2.3.1.191). Catalysed by UDP-3-O-[3-hydroxymyristoyl] glucosamine N-acyltransferase: lpxD (I6J01_10055).
4) UDP-2,3-bis(3-hydroxytetradecanoyl)glucosamine <=> Lipid X. UDP-2,3-bis(3-hydroxytetradecanoyl)glucosamine + H2O <=> UMP + Lipid X (R04549, EC 3.6.1.54). Catalysed by UDP-2,3-diacylglucosamine hydrolase: I6J01_11010.
5) UDP-2,3-bis(3-hydroxytetradecanoyl)glucosamine + Lipid X <=> Lipid A disaccharide. UDP-2,3-bis(3-hydroxytetradecanoyl)glucosamine + Lipid X <=> UDP + Lipid A disaccharide (R04606, EC 2.4.1.182). Catalysed by lipid-A-disaccharide synthase: lpxB (I6J01_18025).
6) Lipid A disaccharide <=> 2,3,2'3'-Tetrakis(3-hydroxytetradecanoyl)-D-glucosaminyl-1,6-beta-D-glucosamine 1,4'-bisphosphate. ATP + Lipid A disaccharide <=> ADP + 2,3,2'3'-Tetrakis(3-hydroxytetradecanoyl)-D-glucosaminyl-1,6-beta-D-glucosamine 1,4'-bisphosphate (R04657, EC 2.7.1.130). Catalysed by tetraacyldisaccharide 4'-kinase: lpxK (I6J01_08160).
7) 2,3,2'3'-Tetrakis(3-hydroxytetradecanoyl)-D-glucosaminyl-1,6-beta-D-glucosamine 1,4'-bisphosphate <=> 3-Deoxy-D-manno-octulosonyl-lipid IV(A). 2,3,2'3'-Tetrakis(3-hydroxytetradecanoyl)-D-glucosaminyl-1,6-beta-D-glucosamine 1,4'-bisphosphate + CMP-3-deoxy-D-manno-octulosonate <=> 3-Deoxy-D-manno-octulosonyl-lipid IV(A) + CMP (R04658, EC 2.4.99.12). Catalysed by 3-deoxy-D-manno-octulosonic-acid transferase: I6J01_09575.
8) 3-Deoxy-D-manno-octulosonyl-lipid IV(A) <=> KDO2-lipid IVA. 3-Deoxy-D-manno-octulosonyl-lipid IV(A) + CMP-3-deoxy-D-manno-octulosonate <=> KDO2-lipid IVA + CMP (R05074, EC 2.4.99.13). Catalysed by 3-deoxy-D-manno-octulosonic-acid transferase: I6J01_09575.
9) KDO2-lipid IVA <=> Lauroyl-KDO2-lipid IV(A). Dodecanoyl-[acyl-carrier protein] + KDO2-lipid IVA <=> Lauroyl-KDO2-lipid IV(A) + Acyl-carrier protein (R05146, EC 2.3.1.241). Catalysed by Kdo2-lipid IVA lauroyltransferase/acyltransferase: I6J01_06965, I6J01_15675.
10) Lauroyl-KDO2-lipid IV(A) <=> KDO2-lipid A. Reaction R05075. No gene is listed for this step.

[Glycolysis (Embden-Meyerhof pathway), glucose => pyruvate (module M00001, partly present)]
1) alpha-D-Glucose <=> alpha-D-Glucose 6-phosphate. Reaction R01786 or R02189 or R09085. No gene is listed for this step.
2) alpha-D-Glucose 6-phosphate <=> D-Fructose 6-phosphate (R13199, EC 5.3.1.9). Catalysed by glucose-6-phosphate isomerase: pgi (I6J01_07285).
3) D-Fructose 6-phosphate <=> D-Fructose 1,6-bisphosphate. ATP + D-Fructose 6-phosphate <=> ADP + D-Fructose 1,6-bisphosphate (R00756, EC 2.7.1.11). Catalysed by 6-phosphofructokinase 1: pfkA (I6J01_09080), pfkA (I6J01_14460).
4) D-Fructose 1,6-bisphosphate <=> Glycerone phosphate + D-Glyceraldehyde 3-phosphate. Reaction R01068 (fbaA, I6J01_18910), as in step 7 of module M00003.
5) Glycerone phosphate <=> D-Glyceraldehyde 3-phosphate. Reaction R01015 (I6J01_18080), as in step 6 of module M00003.
6) D-Glyceraldehyde 3-phosphate <=> 3-Phospho-D-glyceroyl phosphate. Reaction R01061 (I6J01_09580, gap), as in step 5 of module M00003.
7) 3-Phospho-D-glyceroyl phosphate <=> 3-Phospho-D-glycerate. Reaction R01512 (I6J01_12970), as in step 4 of module M00003.
8) 3-Phospho-D-glycerate <=> 2-Phospho-D-glycerate. Reaction R01518 (I6J01_14990), as in step 3 of module M00003.
9) 2-Phospho-D-glycerate <=> Phosphoenolpyruvate. Reaction R00658 (eno), as in step 2 of module M00003.
10) Phosphoenolpyruvate <=> Pyruvate. ATP + Pyruvate <=> ADP + Phosphoenolpyruvate (R00200, EC 2.7.1.40). Catalysed by pyruvate kinase: pyk (I6J01_10360).

[Lysine biosynthesis, succinyl-DAP pathway, aspartate => lysine (module M00016, partly present)]
1) L-Aspartate <=> 4-Phospho-L-aspartate. Reaction R00480 (I6J01_20020, I6J01_20390, thrA), as in step 1 of module M00527.
2) 4-Phospho-L-aspartate <=> L-Aspartate 4-semialdehyde. Reaction R02291 (I6J01_07225), as in step 2 of module M00527.
3) L-Aspartate 4-semialdehyde <=> (2S,4S)-4-Hydroxy-2,3,4,5-tetrahydrodipicolinate. Reaction R10147 (I6J01_15660, I6J01_17735), as in step 3 of module M00527.
4) (2S,4S)-4-Hydroxy-2,3,4,5-tetrahydrodipicolinate <=> 2,3,4,5-Tetrahydrodipicolinate. Reaction R04198 (dapB), as in step 4 of module M00527. Alternatively: Reaction R04199 (dapB), as in step 4 of module M00527.
5) 2,3,4,5-Tetrahydrodipicolinate <=> N-Succinyl-2-L-amino-6-oxoheptanedioate. Succinyl-CoA + 2,3,4,5-Tetrahydrodipicolinate + H2O <=> CoA + N-Succinyl-2-L-amino-6-oxoheptanedioate (R04365, EC 2.3.1.117). Catalysed by 2,3,4,5-tetrahydropyridine-2,6-dicarboxylate N-succinyltransferase: I6J01_11550.
6) N-Succinyl-2-L-amino-6-oxoheptanedioate <=> N-Succinyl-LL-2,6-diaminoheptanedioate. N-Succinyl-LL-2,6-diaminoheptanedioate + 2-Oxoglutarate <=> N-Succinyl-2-L-amino-6-oxoheptanedioate + L-Glutamate (R04475, EC 2.6.1.17). Catalysed by acetylornithine/N-succinyldiaminopimelate aminotransferase: I6J01_10590.
7) N-Succinyl-LL-2,6-diaminoheptanedioate <=> LL-2,6-Diaminoheptanedioate. Reaction R02734. No gene is listed for this step.
8) LL-2,6-Diaminoheptanedioate <=> meso-2,6-Diaminoheptanedioate. Reaction R02735 (I6J01_06825), as in step 6 of module M00527.
9) meso-2,6-Diaminoheptanedioate <=> L-Lysine. Reaction R00451 (lysA), as in step 7 of module M00527.

[Riboflavin biosynthesis, plants and bacteria, GTP => riboflavin/FMN/FAD (module M00125, partly present)]
1) GTP <=> 2,5-Diamino-6-(5-phospho-D-ribosylamino)pyrimidin-4(3H)-one. GTP + 4 H2O <=> Formate + 2,5-Diamino-6-(5-phospho-D-ribosylamino)pyrimidin-4(3H)-one + 2 Orthophosphate (R00425, EC 3.5.4.25). Catalysed by 3,4-dihydroxy 2-butanone 4-phosphate synthase / GTP cyclohydrolase II: I6J01_04000.
2) 2,5-Diamino-6-(5-phospho-D-ribosylamino)pyrimidin-4(3H)-one <=> 5-Amino-6-(5'-phosphoribosylamino)uracil. 2,5-Diamino-6-(5-phospho-D-ribosylamino)pyrimidin-4(3H)-one + H2O <=> 5-Amino-6-(5'-phosphoribosylamino)uracil + Ammonia (R03459, EC 3.5.4.26). Catalysed by diaminohydroxyphosphoribosylaminopyrimidine deaminase / 5-amino-6-(5-phosphoribosylamino)uracil reductase: ribD (I6J01_15980).
3) 5-Amino-6-(5'-phosphoribosylamino)uracil <=> 5-Amino-6-(5'-phospho-D-ribitylamino)uracil. 5-Amino-6-(5'-phospho-D-ribitylamino)uracil + NADP+ <=> 5-Amino-6-(5'-phosphoribosylamino)uracil + NADPH + H+ (R03458, EC 1.1.1.193). Catalysed by diaminohydroxyphosphoribosylaminopyrimidine deaminase / 5-amino-6-(5-phosphoribosylamino)uracil reductase: ribD.
4) 5-Amino-6-(5'-phospho-D-ribitylamino)uracil <=> 5-Amino-6-(1-D-ribitylamino)uracil. Reaction R07280. No gene is listed for this step.
5) New starting compound: D-Ribulose 5-phosphate <=> L-3,4-Dihydroxybutan-2-one 4-phosphate. D-Ribulose 5-phosphate <=> L-3,4-Dihydroxybutan-2-one 4-phosphate + Formate (R07281, EC 4.1.99.12). Catalysed by 3,4-dihydroxy 2-butanone 4-phosphate synthase: ribB (I6J01_00680); 3,4-dihydroxy 2-butanone 4-phosphate synthase / GTP cyclohydrolase II: I6J01_04000.
6) 5-Amino-6-(1-D-ribitylamino)uracil + L-3,4-Dihydroxybutan-2-one 4-phosphate <=> 6,7-Dimethyl-8-(D-ribityl)lumazine. 5-Amino-6-(1-D-ribitylamino)uracil + L-3,4-Dihydroxybutan-2-one 4-phosphate <=> 6,7-Dimethyl-8-(D-ribityl)lumazine + 2 H2O + Orthophosphate (R04457, EC 2.5.1.78). Catalysed by 6,7-dimethyl-8-ribityllumazine synthase: I6J01_09990.
7) 6,7-Dimethyl-8-(D-ribityl)lumazine <=> Riboflavin. 2 6,7-Dimethyl-8-(D-ribityl)lumazine <=> Riboflavin + 5-Amino-6-(1-D-ribitylamino)uracil (R00066, EC 2.5.1.9). Catalysed by riboflavin synthase: I6J01_19530.
8) Riboflavin <=> FMN. ATP + Riboflavin <=> ADP + FMN (R00549, EC 2.7.1.26). Catalysed by riboflavin kinase / FMN adenylyltransferase: I6J01_17755.
9) FMN <=> FAD. ATP + FMN <=> Diphosphate + FAD (R00161, EC 2.7.7.2). Catalysed by riboflavin kinase / FMN adenylyltransferase: I6J01_17755.

[Methionine biosynthesis, aspartate => homoserine => methionine (module M00017, partly present)]
1) L-Aspartate <=> 4-Phospho-L-aspartate. Reaction R00480 (I6J01_20020, I6J01_20390, thrA), as in step 1 of module M00527.
2) 4-Phospho-L-aspartate <=> L-Aspartate 4-semialdehyde. Reaction R02291 (I6J01_07225), as in step 2 of module M00527.
3) L-Aspartate 4-semialdehyde <=> L-Homoserine. Reaction R01773 (I6J01_13865, thrA), as in step 3 of module M00018. Alternatively: Reaction R01775 (I6J01_13865, thrA), as in step 3 of module M00018.
4) L-Homoserine <=> O-Succinyl-L-homoserine. Succinyl-CoA + L-Homoserine <=> CoA + O-Succinyl-L-homoserine (R01777, EC 2.3.1.46). Catalysed by homoserine O-acetyltransferase/O-succinyltransferase: metX (I6J01_13870); homoserine O-succinyltransferase/O-acetyltransferase: metA (I6J01_20965).
5) O-Succinyl-L-homoserine <=> L-Cystathionine. Reaction R03260. No gene is listed for this step.
6) From the product of step 3: L-Homoserine <=> O-Phospho-L-homoserine. Reaction R01771 (I6J01_03330), as in step 4 of module M00018.
7) O-Phospho-L-homoserine <=> L-Cystathionine. Reaction R13363. No gene is listed for this step.
8) L-Cystathionine <=> L-Homocysteine. Reaction R01286. No gene is listed for this step.
9) L-Homocysteine <=> L-Methionine. 5-Methyltetrahydropteroyltri-L-glutamate + L-Homocysteine <=> Tetrahydropteroyltri-L-glutamate + L-Methionine (R04405, EC 2.1.1.14). Catalysed by 5-methyltetrahydropteroyltriglutamate--homocysteine methyltransferase: metE (I6J01_10335).

[Siroheme biosynthesis, glutamyl-tRNA => siroheme (module M00846, partly present)]
1) L-Glutamyl-tRNA(Glu) <=> (S)-4-Amino-5-oxopentanoate. Reaction R04109 (hemA), as in step 2 of module M00121.
2) (S)-4-Amino-5-oxopentanoate <=> 5-Aminolevulinate. Reaction R02272 (hemL, I6J01_21585), as in step 3 of module M00121.
3) 5-Aminolevulinate <=> Porphobilinogen. Reaction R00036 (hemB), as in step 4 of module M00121.
4) Porphobilinogen <=> Hydroxymethylbilane. Reaction R00084 (hemC), as in step 5 of module M00121.
5) Hydroxymethylbilane <=> Uroporphyrinogen III. Reaction R03165 (I6J01_06680), as in step 6 of module M00121.
6) Uroporphyrinogen III <=> Precorrin 2. 2 S-Adenosyl-L-methionine + Uroporphyrinogen III <=> 2 S-Adenosyl-L-homocysteine + Precorrin 2 (R03194, EC 2.1.1.107). Catalysed by uroporphyrin-III C-methyltransferase: cobA (I6J01_19395).
7) Precorrin 2 <=> Sirohydrochlorin. Precorrin 2 + NAD+ <=> Sirohydrochlorin + NADH + H+ (R03947, EC 1.3.1.76). Catalysed by precorrin-2 dehydrogenase: I6J01_19390.
8) Sirohydrochlorin <=> Siroheme. Reaction R02864. No gene is listed for this step.

[PreQ1 biosynthesis, GTP => 7-Aminomethyl-7-deazaguanine (module M00988, partly present)]
1) GTP <=> Formamidopyrimidine nucleoside triphosphate. Reaction R00428 (folE), as in step 1 of module M00126.
2) Formamidopyrimidine nucleoside triphosphate <=> 2,5-Diaminopyrimidine nucleoside triphosphate. Reaction R05046 (folE), as in step 2 of module M00126.
3) 2,5-Diaminopyrimidine nucleoside triphosphate <=> 2,5-Diamino-6-(5'-triphosphoryl-3',4'-trihydroxy-2'-oxopentyl)-amino-4-oxopyrimidine. Reaction R05048 (folE), as in step 3 of module M00126.
4) 2,5-Diamino-6-(5'-triphosphoryl-3',4'-trihydroxy-2'-oxopentyl)-amino-4-oxopyrimidine <=> 7,8-Dihydroneopterin 3'-triphosphate. Reaction R04639 (folE), as in step 4 of module M00126.
5) 7,8-Dihydroneopterin 3'-triphosphate <=> 6-Carboxy-5,6,7,8-tetrahydropterin. 7,8-Dihydroneopterin 3'-triphosphate + H2O <=> 6-Carboxy-5,6,7,8-tetrahydropterin + Acetaldehyde + Triphosphate (R09959, EC 4.1.2.50). Catalysed by 6-pyruvoyltetrahydropterin/6-carboxytetrahydropterin synthase: I6J01_08015.
6) 6-Carboxy-5,6,7,8-tetrahydropterin <=> 7-Carboxy-7-carbaguanine. 6-Carboxy-5,6,7,8-tetrahydropterin <=> 7-Carboxy-7-carbaguanine + Ammonia (R10002, EC 4.3.99.3). Catalysed by 7-carboxy-7-deazaguanine synthase: I6J01_00930.
7) 7-Carboxy-7-carbaguanine <=> 7-Cyano-7-carbaguanine. 2 ATP + Ammonia + 7-Carboxy-7-carbaguanine <=> 2 AMP + 2 Diphosphate + 7-Cyano-7-carbaguanine (R09978, EC 6.3.4.20). Catalysed by 7-cyano-7-deazaguanine synthase: I6J01_07750.
8) 7-Cyano-7-carbaguanine <=> 7-Aminomethyl-7-carbaguanine. Reaction R07605. No gene is listed for this step.

[Thiamine biosynthesis, prokaryotes, AIR (+ DXP/tyrosine) => TMP/TPP (module M00127, partly present)]
1) Sulfur-carrier protein <=> Adenylyl-[sulfur-carrier protein]. Reaction R07459. No gene is listed for this step.
2) Adenylyl-[sulfur-carrier protein] <=> Thiocarboxy-[sulfur-carrier protein]. Reaction R07461. No gene is listed for this step.
3) New starting compound: L-Tyrosine <=> Iminoglycine. L-Tyrosine + S-Adenosyl-L-methionine + Reduced acceptor <=> Iminoglycine + 4-Cresol + 5'-Deoxyadenosine + L-Methionine + Acceptor (R10246, EC 4.1.99.19). Catalysed by 2-iminoacetate synthase: thiH (I6J01_00295).
4) 1-Deoxy-D-xylulose 5-phosphate + Iminoglycine + Thiocarboxy-[sulfur-carrier protein] <=> 2-[(2R,5Z)-2-Carboxy-4-methylthiazol-5(2H)-ylidene]ethyl phosphate. 1-Deoxy-D-xylulose 5-phosphate + Iminoglycine + Thiocarboxy-[sulfur-carrier protein] <=> 2-[(2R,5Z)-2-Carboxy-4-methylthiazol-5(2H)-ylidene]ethyl phosphate + Sulfur-carrier protein + 2 H2O (R10247, EC 2.8.1.10). Catalysed by thiazole synthase: I6J01_00290.
5) 2-[(2R,5Z)-2-Carboxy-4-methylthiazol-5(2H)-ylidene]ethyl phosphate <=> 2-(2-Carboxy-4-methylthiazol-5-yl)ethyl phosphate. Reaction R09977. No gene is listed for this step.
6) New starting compound: Aminoimidazole ribotide <=> 4-Amino-2-methyl-5-(phosphooxymethyl)pyrimidine. Aminoimidazole ribotide + S-Adenosyl-L-methionine <=> 4-Amino-2-methyl-5-(phosphooxymethyl)pyrimidine + 5'-Deoxyadenosine + L-Methionine + Formate + CO (R03472, EC 4.1.99.17). Catalysed by phosphomethylpyrimidine synthase: thiC (I6J01_00275).
7) 4-Amino-2-methyl-5-(phosphooxymethyl)pyrimidine <=> 4-Amino-5-hydroxymethyl-2-methylpyrimidine diphosphate. Reaction R04509 (thiD), as in step 3 of module M00899.
8) 4-Amino-5-hydroxymethyl-2-methylpyrimidine diphosphate + 2-(2-Carboxy-4-methylthiazol-5-yl)ethyl phosphate <=> Thiamin monophosphate. 4-Amino-5-hydroxymethyl-2-methylpyrimidine diphosphate + 2-(2-Carboxy-4-methylthiazol-5-yl)ethyl phosphate <=> Thiamin monophosphate + Diphosphate + CO2 (R10712, EC 2.5.1.3). Catalysed by thiamine-phosphate pyrophosphorylase: thiE, I6J01_00280, I6J01_00285.
9) Thiamin monophosphate <=> Thiamin diphosphate. ATP + Thiamin monophosphate <=> ADP + Thiamin diphosphate (R00617, EC 2.7.4.16). Catalysed by thiamine-monophosphate kinase: thiL (I6J01_08135).

[De novo pyrimidine biosynthesis, glutamine (+ PRPP) => UMP (module M00051, partly present)]
1) L-Glutamine <=> Carbamoyl phosphate. 2 ATP + L-Glutamine + HCO3- + H2O <=> 2 ADP + Orthophosphate + L-Glutamate + Carbamoyl phosphate (R00575, EC 6.3.5.5). Catalysed by carbamoyl-phosphate synthase large subunit: carB (I6J01_06085); carbamoyl-phosphate synthase small subunit: carA (I6J01_01580).
2) Carbamoyl phosphate <=> N-Carbamoyl-L-aspartate. Carbamoyl phosphate + L-Aspartate <=> Orthophosphate + N-Carbamoyl-L-aspartate (R01397, EC 2.1.3.2). Catalysed by aspartate carbamoyltransferase catalytic subunit: I6J01_05050.
3) N-Carbamoyl-L-aspartate <=> (S)-Dihydroorotate. (S)-Dihydroorotate + H2O <=> N-Carbamoyl-L-aspartate (R01993, EC 3.5.2.3). Catalysed by dihydroorotase: I6J01_02345, I6J01_16005.
4) (S)-Dihydroorotate <=> Orotate. (S)-Dihydroorotate + Quinone <=> Orotate + Hydroquinone (R01868, EC 1.3.5.2). Catalysed by dihydroorotate dehydrogenase: I6J01_00245.
5) Orotate + 5-Phospho-alpha-D-ribose 1-diphosphate <=> Orotidine 5'-phosphate. Orotidine 5'-phosphate + Diphosphate <=> Orotate + 5-Phospho-alpha-D-ribose 1-diphosphate (R01870, EC 2.4.2.10). Catalysed by orotate phosphoribosyltransferase: I6J01_19190.
6) Orotidine 5'-phosphate <=> UMP. Orotidine 5'-phosphate <=> UMP + CO2 (R00965, EC 4.1.1.23). Catalysed by orotidine-5'-phosphate decarboxylase: pyrF (I6J01_14935).

[Arginine biosynthesis, glutamate => acetylcitrulline => arginine (module M00845, partly present)]
1) L-Glutamate <=> N-Acetyl-L-glutamate. Reaction R00259. No gene is listed for this step.
2) N-Acetyl-L-glutamate <=> N-Acetyl-L-glutamate 5-phosphate. ATP + N-Acetyl-L-glutamate <=> ADP + N-Acetyl-L-glutamate 5-phosphate (R02649, EC 2.7.2.8). Catalysed by acetylglutamate kinase: argB (I6J01_10600).
3) N-Acetyl-L-glutamate 5-phosphate <=> N-Acetyl-L-glutamate 5-semialdehyde. N-Acetyl-L-glutamate 5-semialdehyde + Orthophosphate + NADP+ <=> N-Acetyl-L-glutamate 5-phosphate + NADPH + H+ (R03443, EC 1.2.1.38). Catalysed by N-acetyl-gamma-glutamyl-phosphate reductase: I6J01_10795.
4) N-Acetyl-L-glutamate 5-semialdehyde <=> N-Acetylornithine. N-Acetylornithine + 2-Oxoglutarate <=> N-Acetyl-L-glutamate 5-semialdehyde + L-Glutamate (R02283, EC 2.6.1.11). Catalysed by acetylornithine/N-succinyldiaminopimelate aminotransferase: I6J01_10590.
5) N-Acetylornithine + Carbamoyl phosphate <=> N-Acetyl-L-citrulline. Reaction R07245. No gene is listed for this step.
6) N-Acetyl-L-citrulline <=> L-Citrulline. N-Acetyl-L-citrulline + H2O <=> Acetate + L-Citrulline (R09107, EC 3.5.1.16). Catalysed by acetylornithine deacetylase: I6J01_10610.
7) L-Citrulline + L-Aspartate <=> N-(L-Arginino)succinate. ATP + L-Citrulline + L-Aspartate <=> AMP + Diphosphate + N-(L-Arginino)succinate (R01954, EC 6.3.4.5). Catalysed by argininosuccinate synthase: argG (I6J01_10790).
8) N-(L-Arginino)succinate <=> L-Arginine + Fumarate. N-(L-Arginino)succinate <=> Fumarate + L-Arginine (R01086, EC 4.3.2.1). Catalysed by argininosuccinate lyase: argH (I6J01_10895).

[Shikimate pathway, phosphoenolpyruvate + erythrose-4P => chorismate (module M00022, partly present)]
1) Phosphoenolpyruvate + D-Erythrose 4-phosphate <=> 2-Dehydro-3-deoxy-D-arabino-heptonate 7-phosphate. Reaction R01826. No gene is listed for this step.
2) 2-Dehydro-3-deoxy-D-arabino-heptonate 7-phosphate <=> 3-Dehydroquinate. 2-Dehydro-3-deoxy-D-arabino-heptonate 7-phosphate <=> 3-Dehydroquinate + Orthophosphate (R03083, EC 4.2.3.4). Catalysed by 3-dehydroquinate synthase: aroB (I6J01_00365).
3) 3-Dehydroquinate <=> 3-Dehydroshikimate. 3-Dehydroquinate <=> 3-Dehydroshikimate + H2O (R03084, EC 4.2.1.10). Catalysed by 3-dehydroquinate dehydratase II: aroQ (I6J01_15300).
4) 3-Dehydroshikimate <=> Shikimate. Reaction R02413. No gene is listed for this step.
5) Shikimate <=> Shikimate 3-phosphate. ATP + Shikimate <=> ADP + Shikimate 3-phosphate (R02412, EC 2.7.1.71). Catalysed by shikimate kinase: I6J01_04830.
6) Shikimate 3-phosphate <=> 5-O-(1-Carboxyvinyl)-3-phosphoshikimate. Phosphoenolpyruvate + Shikimate 3-phosphate <=> Orthophosphate + 5-O-(1-Carboxyvinyl)-3-phosphoshikimate (R03460, EC 2.5.1.19). Catalysed by 3-phosphoshikimate 1-carboxyvinyltransferase: aroA (I6J01_01910).
7) 5-O-(1-Carboxyvinyl)-3-phosphoshikimate <=> Chorismate. 5-O-(1-Carboxyvinyl)-3-phosphoshikimate <=> Chorismate + Orthophosphate (R01714, EC 4.2.3.5). Catalysed by chorismate synthase: aroC (I6J01_01915).

[Glucuronate degradation, glucuronate => pyruvate + glyceraldehyde-3P (module M00061, partly present)]
1) D-Glucuronate <=> D-Fructuronate (R01482, EC 5.3.1.12). Catalysed by glucuronate isomerase: uxaC, I6J01_06175.
2) D-Fructuronate <=> D-Mannonate. Reaction R02454. No gene is listed for this step.
3) D-Mannonate <=> 2-Dehydro-3-deoxy-D-gluconate. D-Mannonate <=> 2-Dehydro-3-deoxy-D-gluconate + H2O (R05606, EC 4.2.1.8). Catalysed by mannonate dehydratase: uxuA (I6J01_04365).
4) 2-Dehydro-3-deoxy-D-gluconate <=> 2-Dehydro-3-deoxy-6-phospho-D-gluconate. Reaction R01541 (I6J01_04375, I6J01_04590), as in step 4 of module M00631.
5) 2-Dehydro-3-deoxy-6-phospho-D-gluconate <=> Pyruvate + D-Glyceraldehyde 3-phosphate. Reaction R05605 (I6J01_04380, I6J01_04595), as in step 5 of module M00631.

[Pantothenate biosynthesis, valine/L-aspartate => pantothenate (module M00119, partly present)]
1) L-Valine <=> 3-Methyl-2-oxobutanoic acid. Reaction R01214 (I6J01_05365, I6J01_05855, I6J01_13465), as in step 5 of module M00019.
2) 3-Methyl-2-oxobutanoic acid <=> 2-Dehydropantoate. 5,10-Methylenetetrahydrofolate + 3-Methyl-2-oxobutanoic acid + H2O <=> Tetrahydrofolate + 2-Dehydropantoate (R01226, EC 2.1.2.11). Catalysed by 3-methyl-2-oxobutanoate hydroxymethyltransferase: panB (I6J01_14920).
3) 2-Dehydropantoate <=> (R)-Pantoate. Reaction R02472. No gene is listed for this step.
4) New starting compound: L-Aspartate <=> beta-Alanine. L-Aspartate <=> beta-Alanine + CO2 (R00489, EC 4.1.1.11). Catalysed by aspartate 1-decarboxylase: I6J01_05645.
5) (R)-Pantoate + beta-Alanine <=> Pantothenate. ATP + (R)-Pantoate + beta-Alanine <=> AMP + Diphosphate + Pantothenate (R02473, EC 6.3.2.1). Catalysed by pantoate--beta-alanine ligase: I6J01_05640.

[Pyrimidine deoxyribonucleotide biosynthesis, UDP => dTTP (module M00938, partly present)]
1) UDP <=> dUDP. Reaction R02018 (nrdE, nrdF), as in step 7 of module M00053.
2) dUDP <=> dUTP. Reaction R02331 (I6J01_09510), as in step 8 of module M00053.
3) dUTP <=> dUMP. Reaction R02100. No gene is listed for this step.
4) dUMP <=> dTMP. dUMP + 5,10-Methylenetetrahydrofolate <=> Dihydrofolate + dTMP (R02101, EC 2.1.1.45). Catalysed by thymidylate synthase: I6J01_12405.
5) dTMP <=> dTDP. Reaction R02094. No gene is listed for this step.
6) dTDP <=> dTTP. ATP + dTDP <=> ADP + dTTP (R02093, EC 2.7.4.6). Catalysed by nucleoside-diphosphate kinase: I6J01_09510.

[UDP-MurNAc biosynthesis, Fru-6P => UDP-MurNAc (module M00995, partly present)]
1) D-Fructose 6-phosphate <=> D-Glucosamine 6-phosphate. L-Glutamine + D-Fructose 6-phosphate <=> L-Glutamate + D-Glucosamine 6-phosphate (R00768, EC 2.6.1.16). Catalysed by glutamine---fructose-6-phosphate transaminase (isomerizing): glmS (I6J01_14770).
2) D-Glucosamine 6-phosphate <=> alpha-D-Glucosamine 1-phosphate. Reaction R02060. No gene is listed for this step.
3) alpha-D-Glucosamine 1-phosphate <=> N-Acetyl-alpha-D-glucosamine 1-phosphate. Reaction R05332. No gene is listed for this step.
4) N-Acetyl-alpha-D-glucosamine 1-phosphate <=> UDP-N-acetyl-alpha-D-glucosamine. Reaction R00416. No gene is listed for this step.
5) UDP-N-acetyl-alpha-D-glucosamine <=> UDP-N-acetyl-3-(1-carboxyvinyl)-D-glucosamine. Phosphoenolpyruvate + UDP-N-acetyl-alpha-D-glucosamine <=> UDP-N-acetyl-3-(1-carboxyvinyl)-D-glucosamine + Orthophosphate (R00660, EC 2.5.1.7). Catalysed by UDP-N-acetylglucosamine 1-carboxyvinyltransferase: murA (I6J01_01960).
6) UDP-N-acetyl-3-(1-carboxyvinyl)-D-glucosamine <=> UDP-N-acetylmuramate. UDP-N-acetylmuramate + NAD+ <=> UDP-N-acetyl-3-(1-carboxyvinyl)-D-glucosamine + NADH + H+ (R03191, EC 1.3.1.98). Catalysed by UDP-N-acetylmuramate dehydrogenase: murB (I6J01_13030). Alternatively: UDP-N-acetylmuramate + NADP+ <=> UDP-N-acetyl-3-(1-carboxyvinyl)-D-glucosamine + NADPH + H+ (R03192, EC 1.3.1.98). Catalysed by UDP-N-acetylmuramate dehydrogenase: murB.

[Phenylalanine biosynthesis, chorismate => phenylpyruvate => phenylalanine (module M00024, partly present)]
1) Chorismate <=> Prephenate (R01715, EC 5.4.99.5). Catalysed by chorismate mutase: I6J01_01905.
2) Prephenate <=> Phenylpyruvate. Prephenate <=> Phenylpyruvate + H2O + CO2 (R01373, EC 4.2.1.51). Catalysed by prephenate dehydratase: I6J01_01900.
3) Phenylpyruvate <=> L-Phenylalanine. L-Phenylalanine + 2-Oxoglutarate <=> Phenylpyruvate + L-Glutamate (R00694, EC 2.6.1.1, 2.6.1.9). Catalysed by aspartate aminotransferase: I6J01_15760, I6J01_16095; histidinol-phosphate aminotransferase: hisC.

[Tyrosine biosynthesis, chorismate => HPP => tyrosine (module M00025, partly present)]
1) Chorismate <=> Prephenate. Reaction R01715 (I6J01_01905), as in step 1 of module M00024.
2) Prephenate <=> 3-(4-Hydroxyphenyl)pyruvate. Prephenate + NAD+ <=> 3-(4-Hydroxyphenyl)pyruvate + CO2 + NADH + H+ (R01728, EC 1.3.1.12). Catalysed by prephenate dehydrogenase: I6J01_13780.
3) 3-(4-Hydroxyphenyl)pyruvate <=> L-Tyrosine. L-Tyrosine + 2-Oxoglutarate <=> 3-(4-Hydroxyphenyl)pyruvate + L-Glutamate (R00734, EC 2.6.1.1, 2.6.1.9). Catalysed by aspartate aminotransferase: I6J01_15760, I6J01_16095; histidinol-phosphate aminotransferase: hisC.

[Methionine degradation (module M00035, partly present)]
1) L-Methionine <=> S-Adenosyl-L-methionine. Orthophosphate + Diphosphate + S-Adenosyl-L-methionine <=> ATP + L-Methionine + H2O (R00177, EC 2.5.1.6). Catalysed by S-adenosylmethionine synthetase: I6J01_07425.
2) S-Adenosyl-L-methionine <=> S-Adenosyl-L-homocysteine. Reaction R04858. No gene is listed for this step.
